Glycolysis/gluconeogenesis in Escherichia coli B41
Subsystem of AGORA2 Escherichia coli B41, a genome-scale metabolic model of Escherichia coli B41, version 2.01. It holds 37 reactions and 62 genes.

1. 6-phospho-beta-glucosidase, EC 3.2.1.86
   Water + Salicin 6-phosphate → 2-(Hydroxymethyl)phenol + D-Glucose 6-phosphate  (cytosol)
   Genes: ECB41_RS04130 or ECB41_RS10540 or WP_001336277.1 or WP_000110363.1 or WP_000078766.1

2. alpha-D-Glucose 6-phosphate ketol-isomerase, EC 5.3.1.9
   D-Glucose 6-phosphate ⇌ beta-D-glucose 6-phosphate  (cytosol)
   Genes: WP_000789986.1 or ECB41_RS02640

3. beta-D-Glucose 6-phosphate ketol-isomerase, EC 5.3.1.9
   beta-D-glucose 6-phosphate ⇌ D-Fructose 6-phosphate  (cytosol)
   Genes: ECB41_RS02640 or WP_000789986.1

4. Phosphofructokinase, EC 2.7.1.11
   ATP + D-Fructose 6-phosphate → ADP + D-Fructose 1,6-bisphosphate + proton  (cytosol)
   Genes: 869694.4.1471_23.peg or 869694.4.4251_22.peg

5. Fructose-Bisphosphate Aldolase, EC 4.1.2.13
   D-Fructose 1,6-bisphosphate ⇌ Dihydroxyacetone phosphate + Glyceraldehyde 3-phosphate  (cytosol)
   Genes: 869694.4.1851_4.peg or 869694.4.2708_5.peg

6. Triose-Phosphate Isomerase, EC 5.3.1.1
   Dihydroxyacetone phosphate ⇌ Glyceraldehyde 3-phosphate  (cytosol)
   Genes: 869694.4.4255_45.peg

7. Glyceraldehyde-3-Phosphate Dehydrogenase, EC 1.2.1.12, 1.2.1.59
   Glyceraldehyde 3-phosphate + Nicotinamide adenine dinucleotide + hydrogenphosphate ⇌ 3-Phospho-D-glyceroyl phosphate + proton + Nicotinamide adenine dinucleotide - reduced  (cytosol)

8. Acylphosphatase, EC 3.6.1.7
   3-Phospho-D-glyceroyl phosphate + Water → 3-Phospho-D-glycerate + proton + hydrogenphosphate  (cytosol)
   Genes: ECB41_RS20440

9. Phosphoglycerate Kinase, EC 2.7.2.3
   3-Phospho-D-glycerate + ATP ⇌ 3-Phospho-D-glyceroyl phosphate + ADP  (cytosol)
   Genes: 869694.4.2709_30.peg

10. Phosphoglycerate Mutase, EC 5.4.2.1, 5.4.2.11, 5.4.2.12
   D-Glycerate 2-phosphate ⇌ 3-Phospho-D-glycerate  (cytosol)
   Genes: 869694.4.273_33.peg or 869694.4.3949_34.peg or 869694.4.4778_33.peg

11. Fructose-Bisphosphatase, EC 3.1.3.11
   D-Fructose 1,6-bisphosphate + Water → D-Fructose 6-phosphate + hydrogenphosphate  (cytosol)
   Genes: 869694.4.2713_10.peg or 869694.4.4261_10.peg or 869694.4.4587_8.peg

12. Glucose-6-Phosphate Isomerase, EC 5.3.1.9
   D-Glucose 6-phosphate ⇌ D-Fructose 6-phosphate  (cytosol)
   Genes: 869694.4.4356_27.peg

13. phosphoglucomutase, EC 5.4.2.2
   beta D-Glucose 1-phosphate ⇌ beta-D-glucose 6-phosphate  (cytosol)
   Genes: (ECB41_RS18845 or WP_000775794.1) or (WP_000775794.1 or ECB41_RS18845)

14. Phosphoglucomutase, EC 5.4.2.2, 5.4.2.5, 5.4.2.8
   D-Glucose 1-phosphate ⇌ D-Glucose 6-phosphate  (cytosol)
   Genes: (ECB41_RS22475 or WP_001297249.1) or (ECB41_RS18845 or WP_000775794.1)

15. Salicin 6 phosphate glucohydrolase, EC 3.2.1.86
   Water + Salicin 6-phosphate → 2-(Hydroxymethyl)phenol + beta-D-glucose 6-phosphate  (cytosol)
   Genes: ECB41_RS11470 or (WP_000078766.1 or WP_000110363.1 or WP_001336277.1 or ECB41_RS04130 or ECB41_RS10540) or (ECB41_RS10540 or ECB41_RS04130 or WP_000078766.1 or WP_000110363.1 or WP_001336277.1)

16. Arbutin 6-phosphate glucohydrolase, EC 3.2.1.86
   Arbutin 6-phosphate + Water → D-Glucose 6-phosphate + Hydroquinone  (cytosol)
   Genes: ECB41_RS04130 or ECB41_RS10540 or WP_000078766.1 or WP_000110363.1 or WP_001336277.1

17. Arbutin 6-phosphate glucohydrolase, EC 3.2.1.86
   Arbutin 6-phosphate + Water → beta-D-glucose 6-phosphate + Hydroquinone  (cytosol)
   Genes: ECB41_RS11470 or (WP_001336277.1 or WP_000110363.1 or WP_000078766.1 or ECB41_RS04130 or ECB41_RS10540) or (ECB41_RS04130 or ECB41_RS10540 or WP_000110363.1 or WP_000078766.1 or WP_001336277.1)

18. alpha-D-Hexose 1-phosphate 1,6-phosphomutase
   alpha-D-Hexose 1-phosphate ⇌ alpha-D-Hexose 6-phosphate  (cytosol)
   Genes: ECB41_RS18845 or WP_000775794.1

19. alcohol dehydrogenase (ethanol), EC 1.1.1.1, 1.1.1.71
   Ethanol + Nicotinamide adenine dinucleotide ⇌ Acetaldehyde + proton + Nicotinamide adenine dinucleotide - reduced  (cytosol)
   Genes: (ECB41_RS01425 or WP_001058802.1 or ECB41_RS17540 or ECB41_RS27425 or ECB41_RS06700 or ECB41_RS05410 or ECB41_RS19240 or WP_000741518.1) or (ECB41_RS05410 or ECB41_RS06700 or ECB41_RS19240 or WP_000741518.1 or ECB41_RS01425 or WP_001058802.1 or ECB41_RS17540 or ECB41_RS27425)

20. Aldehyde Dehydrogenase (Acetaldehyde, NAD), EC 1.2.1.3, 1.2.1.5
   Acetaldehyde + Water + Nicotinamide adenine dinucleotide → Acetate + 2 proton + Nicotinamide adenine dinucleotide - reduced  (cytosol)
   Genes: WP_000183980.1 or WP_000138633.1 or WP_000153502.1

21. Acetyl Coenzyme A Synthetase, EC 6.2.1.1
   Acetate + ATP + Coenzyme A → Acetyl-CoA + AMP + Diphosphate  (cytosol)
   Genes: WP_000078239.1 or ECB41_RS02420

22. pyruvate dehydrogenase (dihydrolipoamide) reversible, EC 2.3.1.12
   S-Acetyldihydrolipoamide + Coenzyme A ⇌ Acetyl-CoA + dihydrolipoamide  (cytosol)
   Genes: ECB41_RS00165

23. pyruvate dehydrogenase (dihydrolipoamide dehydrogenase), EC 1.8.1.4
   dihydrolipoamide + Nicotinamide adenine dinucleotide → proton + lipoamide + Nicotinamide adenine dinucleotide - reduced  (cytosol)
   Genes: ECB41_RS00160 or ECB41_RS00160 or ECB41_RS05515

24. aldehyde dehydrogenase D glyceraldehyde NAD
   D-Glyceraldehyde + Water + Nicotinamide adenine dinucleotide → D-glycerate + 2 proton + Nicotinamide adenine dinucleotide - reduced  (cytosol)
   Genes: WP_000183980.1 or WP_000153502.1 or WP_000138633.1

25. 6-phospho-beta-glucosidase, EC 3.2.1.86
   6-Phospho-beta-D-glucosyl-(1,4)-D-glucose + Water → D-Glucose 6-phosphate + D-glucose  (cytosol)
   Genes: (WP_001336277.1 or WP_000078766.1 or WP_000110363.1 or ECB41_RS04130 or ECB41_RS10540) or (WP_000078766.1 or WP_000110363.1 or WP_001336277.1 or ECB41_RS10540 or ECB41_RS04130)

26. aldose 1-epimerase (glucose), reversible, EC 5.1.3.3
   beta D-glucose ⇌ D-glucose  (cytosol)
   Genes: (WP_001295268.1 or ECB41_RS21705) or ECB41_RS21690

27. Hexokinase (D-Glucose:ATP), EC 2.7.1.1, 2.7.1.2
   ATP + D-glucose → ADP + D-Glucose 6-phosphate + proton  (cytosol)
   Genes: WP_000170346.1 or ECB41_RS13090

28. Enolase, EC 4.2.1.11
   D-Glycerate 2-phosphate ⇌ Water + Phosphoenolpyruvate  (cytosol)
   Genes: 869694.4.2552_3.peg

29. Pyruvate Kinase, EC 2.7.1.40
   ADP + proton + Phosphoenolpyruvate → ATP + Pyruvate  (cytosol)
   Genes: 869694.4.1423_36.peg or 869694.4.1609_36.peg

30. L-Lactate Dehydrogenase, EC 1.1.1.27
   L-lactate + Nicotinamide adenine dinucleotide ⇌ proton + Nicotinamide adenine dinucleotide - reduced + Pyruvate  (cytosol)

31. phosphoenolpyruvate synthase, EC 2.7.9.2
   ATP + Water + Pyruvate → AMP + 2 proton + Phosphoenolpyruvate + hydrogenphosphate  (cytosol)
   Genes: ECB41_RS16315 or WP_000069375.1

32. fructose-1-phosphate kinase, EC 2.7.1.56
   ATP + D-Fructose 1-phosphate → ADP + D-Fructose 1,6-bisphosphate + proton  (cytosol)
   Genes: ((WP_000091263.1 or ECB41_RS14115) and unknown gene) or (ECB41_RS21700 or WP_000053415.1)

33. Glucose-1-phosphatase, irreversible
   D-Glucose 1-phosphate + Water → D-glucose + hydrogenphosphate  (cytosol)
   Genes: ECB41_RS20275

34. glucose-1-phosphate adenylyltransferase, EC 2.7.7.27
   ATP + D-Glucose 1-phosphate + proton → ADP alpha-D-glucoside(2-) + Diphosphate  (cytosol)
   Genes: unknown gene and (ECB41_RS07500 or WP_000253975.1)

35. ATPD-glucose 6-phosphotransferase, EC 2.7.1.1
   ATP + beta D-glucose → ADP + beta-D-glucose 6-phosphate + proton  (cytosol)
   Genes: ECB41_RS13090 or WP_000170346.1

36. 3-Phospho-D-erythronate hydro-lyase
   3-Phospho-D-erythronate ⇌ Water + Phosphoenol-4-deoxy-3-tetrulosonate  (cytosol)
   Genes: WP_001255628.1 or ECB41_RS13655

37. Phosphofructokinase, EC 2.7.1.11
   ATP + D-Tagatose 6-phosphate → ADP + proton + D-Tagatose 1,6-biphosphate  (cytosol)
   Genes: ((WP_000091263.1 or ECB41_RS14115) and unknown gene) or ECB41_RS03175 or (WP_000053415.1 or ECB41_RS21700)